One subsystem of Path2Models BMID000000141132, a genome-scale metabolic model of Acidithiobacillus ferrivorans SS3: 2 reactions and 4 genes.
The model assigns no subsystems; reactions are grouped by the KEGG pathway of their KEGG reaction, so a group may be only a fragment of its pathway. Arrows are two-way because the pipeline did not curate directions.

reaction | equation | compartment | EC | gene rule | PMID
L-Phenylalanine:2-oxoglutarate aminotransferase | 2-oxoglutarate + L-phenylalanine ⇌ keto-phenylpyruvate + L-glutamate | intracellular | 2.6.1.1, 2.6.1.24, 2.6.1.42, 2.6.1.5, 2.6.1.57, 2.6.1.58, 2.6.1.60, 2.6.1.7, 2.6.1.9 | Acife_1390 or Acife_1485 or Acife_2921 or Acife_1371 | -
L-phenylalanine:pyruvate aminotransferase | pyruvate + L-phenylalanine ⇌ keto-phenylpyruvate + L-alanine zwitterion | intracellular | 2.6.1.58 | Acife_1371 or Acife_1390 or Acife_1485 or Acife_2921 | -

Subsystem: Tropane, piperidine and pyridine alkaloid biosynthesis